Vitamin B6 metabolism in Frankia sp. (strain EuI1c)
Subsystem of Path2Models BMID000000140209, a genome-scale metabolic model of Frankia sp. (strain EuI1c). It holds 16 reactions and 11 genes.
The model assigns no subsystems; reactions are grouped by the KEGG pathway of their KEGG reaction, so a group may be only a fragment of its pathway. Arrows are two-way because the pipeline did not curate directions.

- H2O + pyridoxamine 5'-phosphate(1-) + dioxygen ⇌ NH4(+) + pyridoxal 5'-phosphate + hydrogen peroxide in the intracellular. Pyridoxamine-5'-phosphate:oxygen oxidoreductase (deaminating) (EC 1.4.3.5), encoded by FraEuI1c_7094 or MetaCyc_GHN6_3879_MONOMER or MetaCyc_GHN6_7150_MONOMER.
- H2O + dioxygen + pyridoxaminium(1+) ⇌ NH4(+) + hydrogen peroxide + pyridoxal in the intracellular. Pyridoxamine:oxygen oxidoreductase (deaminating) (EC 1.4.3.5), encoded by FraEuI1c_7094.
- dioxygen + pyridoxine ⇌ hydrogen peroxide + pyridoxal in the intracellular. Pyridoxine:oxygen oxidoreductase (deaminating) (EC 1.1.3.12, 1.4.3.5), encoded by FraEuI1c_7094.
- H(+) + pyridoxal + NADPH ⇌ pyridoxine + NADP(+) in the intracellular. Pyridoxine:NADP+ 4-oxidoreductase (EC 1.1.1.65), encoded by FraEuI1c_7094.
- H(+) + pyridoxine 5'-phosphate(2-) + ADP ⇌ ATP + pyridoxine in the intracellular. ATP:pyridoxine 5'-phosphotransferase (EC 2.7.1.-, 2.7.1.35), no gene assigned.
- H(+) + pyridoxal 5'-phosphate + ADP ⇌ ATP + pyridoxal in the intracellular. ATP:pyridoxal 5'-phosphotransferase (EC 2.7.1.35), no gene assigned.
- H(+) + pyridoxal 5'-phosphate + 3 H2O + L-glutamate + phosphate ⇌ D-ribulose 5-phosphate(2-) + L-glutamine zwitterion + D-glyceraldehyde 3-phosphate in the intracellular. Pyridoxal 5-phosphate synthase (EC 4.3.3.6), encoded by FraEuI1c_2326 or FraEuI1c_2325.
- dioxygen + pyridoxine 5'-phosphate(2-) ⇌ pyridoxal 5'-phosphate + hydrogen peroxide in the intracellular. Pyridoxine 5-phosphate:oxygen oxidoreductase (EC 1.4.3.5), encoded by FraEuI1c_7094 or MetaCyc_GHN6_7150_MONOMER.
- 2 H(+) + (2S)-2-amino-3-oxo-4-(phosphonatooxy)butanoate ⇌ 3-ammonio-2-oxopropyl phosphate(1-) + CO(2) in the intracellular. R07406 (EC 1.1.1.262), no gene assigned.
- H(+) + 2 H2O + pyridoxine 5'-phosphate(2-) + phosphate ⇌ 3-ammonio-2-oxopropyl phosphate(1-) + 1-deoxy-D-xylulose 5-phosphate(2-) in the intracellular. pyridoxine 5'-phosphate synthase (EC 2.6.99.2), no gene assigned.
- H(+) + pyridoxamine 5'-phosphate(1-) + ADP ⇌ ATP + pyridoxaminium(1+) in the intracellular. ATP:pyridoxal 5'-phosphotransferase (EC 2.7.1.35), no gene assigned.
- H2O + 4-(phosphonooxy)-L-threonine ⇌ 4-hydroxy-L-threonine + phosphate in the intracellular. O-Phospho-4-hydroxy-L-threonine phospho-lyase (adding water) (EC 4.2.3.1), encoded by FraEuI1c_0137 or FraEuI1c_0924.
- 2-oxoglutarate + 4-(phosphonooxy)-L-threonine ⇌ (R)-3-hydroxy-2-oxo-4-(phosphonatoooxy)butanoate + L-glutamate in the intracellular. O-Phospho-4-hydroxy-L-threonine:2-oxoglutarate aminotransferase (EC 2.6.1.52), encoded by FraEuI1c_7096 or MetaCyc_GHN6_7152_MONOMER.
- H(+) + NADH(2-) + (R)-3-hydroxy-2-oxo-4-(phosphonatoooxy)butanoate ⇌ 4-O-phosphonato-D-erythronate(3-) + NAD(+) in the intracellular. 4-phospho-D-erythronate:NAD+ 2-oxidoreductase (EC 1.1.1.290), encoded by MetaCyc_GHN6_3578_MONOMER.
- H2O + D-erythrose 4-phosphate(2-) + NAD(+) ⇌ 2 H(+) + NADH(2-) + 4-O-phosphonato-D-erythronate(3-) in the intracellular. D-erythrose 4-phosphate:NAD+ oxidoreductase (EC 1.2.1.72), encoded by MetaCyc_GHN6_4915_MONOMER.
- 2 H(+) + NADH(2-) + (2S)-2-amino-3-oxo-4-(phosphonatooxy)butanoate ⇌ 4-(phosphonooxy)-L-threonine + NAD(+) in the intracellular. NAD-dependent threonine 4-phosphate dehydrogenase (EC 1.1.1.262), no gene assigned.